Model Exported from COBRA Toolbox (emilpaulitz/PCM): Propanoate metabolism
Organism: Arabidopsis thaliana
3 reactions and 5 genes.

reaction | equation | compartment | EC | gene rule | PMID
ATP:propanoate adenylyltransferase | Adenosine 5-triphosphate + 2 H+, proton + Propanoate <-> Diphosphate, Pyrophosphate + Propionyladenylate | chloroplast | 6.2.1.1 | LOC116257751 or lcl_NC_045139.1_prot_XP_031475203.1_2614 or lcl_NC_045144.1_prot_XP_031490583.1_1110 | -
Propionyladenylate:CoA propionyltransferase | CoA + 2 H+, proton + Propionyladenylate <-> Adenosine 5-monophosphate + Propanoyl-CoA | chloroplast | 6.2.1.1 | LOC116257751 or lcl_NC_045139.1_prot_XP_031475203.1_2614 or lcl_NC_045144.1_prot_XP_031490583.1_1110 | -
malonyl-CoA carboxy-lyase (acetyl-CoA-forming) | H+, proton + [FA0705] CoA 3:1;O2 [Malonyl-Coenzyme A] -> CO2, carbon dioxide + [FA0705] CoA 2:0 [Acetyl coenzyme A] | chloroplast | 4.1.1.9 | Potri.004G005500 or Potri.011G010400 | -

Genes: LOC116257751, lcl_NC_045139.1_prot_XP_031475203.1_2614, lcl_NC_045144.1_prot_XP_031490583.1_1110, Potri.004G005500, Potri.011G010400